Amino sugar and nucleotide sugar metabolism in Polynucleobacter necessarius STIR1
Subsystem of KBase model GCF_000019745.1, a genome-scale metabolic model of Polynucleobacter necessarius STIR1. It holds 7 reactions and 6 genes.
The model file names no subsystems; reactions are grouped by the subsystem or pathway that their identifiers have in BiGG, VMH, KEGG or MetaCyc, so a group may be only a fragment of its pathway.

1. CDPglucose 4,6-hydro-lyase (rxn01750_c0), EC 4.2.1.45
   CDP-glucose => H2O + CDP-4-dehydro-6-deoxy-D-glucose  (cytosol)
   Genes: PNEC_RS01650

2. phosphoenolpyruvate:N-acetyl-D-mannosamine C-(1-carboxyvinyl)transferase (phosphate-hydrolysing, 2-carboxy-2-oxoethyl-forming) (rxn01316_c0), EC 2.5.1.56, 4.1.3.19
   H2O + Phosphoenolpyruvate + N-Acetyl-D-mannosamine => Phosphate + Neu5Ac  (cytosol)
   Genes: PNEC_RS01655

3. UDP-N-acetylmuramate:NADP+ oxidoreductase (rxn02285_c0), EC 1.1.1.158, 1.3.1.98
   NADP + UDP-MurNAc <=> NADPH + H+ + UDP-N-acetylglucosamine enolpyruvate  (cytosol)
   Genes: PNEC_RS01585

4. Phosphoenolpyruvate:UDP-N-acetyl-D-glucosamine 1-carboxyvinyl-transferase (rxn00461_c0), EC 2.5.1.7
   UDP-N-acetylglucosamine + Phosphoenolpyruvate <=> Phosphate + UDP-N-acetylglucosamine enolpyruvate  (cytosol)
   Genes: PNEC_RS00575

5. Acetyl-CoA:D-glucosamine-1-phosphate N-acetyltransferase (rxn03638_c0), EC 2.3.1.157
   Acetyl-CoA + D-Glucosamine1-phosphate => CoA + H+ + N-Acetyl-D-glucosamine1-phosphate  (cytosol)
   Genes: PNEC_RS08005

6. UTP:N-acetyl-alpha-D-glucosamine-1-phosphate uridylyltransferase (rxn00293_c0), EC 2.7.7.23
   UTP + N-Acetyl-D-glucosamine1-phosphate <=> PPi + UDP-N-acetylglucosamine  (cytosol)
   Genes: PNEC_RS08005

7. D-Glucosamine 1-phosphate 1,6-phosphomutase (rxn01485_c0), EC 5.4.2.10
   D-Glucosamine1-phosphate <=> D-Glucosamine phosphate  (cytosol)
   Genes: PNEC_RS04045

Genes: PNEC_RS01650, PNEC_RS01655, PNEC_RS01585, PNEC_RS00575, PNEC_RS08005, PNEC_RS04045